One subsystem of No description (dengxiao01/model_contorl), a genome-scale metabolic model of Cricetulus griseus: 4 reactions and 4 genes.
The model file names no subsystems; reactions are grouped by the subsystem or pathway that their identifiers have in BiGG, VMH, KEGG or MetaCyc, so a group may be only a fragment of its pathway.

1. mnxr104885, EC 2.7.1.145, 2.7.1.21, 2.7.1.76
   H(+) + dTMP + ADP <-> ATP + thymidine  (generic compartment 1)
   Genes: KITH_CRIGR

2. mnxr145269, EC 2.4.2.8
   IMP + diphosphate <-> 5-phospho-alpha-D-ribose 1-diphosphate + hypoxanthine  (generic compartment 1)
   Genes: HPRT_CRIGR

3. mnxr190607, EC 2.4.2.7, 2.4.2.8
   5-phospho-alpha-D-ribose 1-diphosphate + adenine <-> diphosphate + AMP  (generic compartment 1)
   Genes: APT_CRIGR

4. mnxr190585, EC 2.7.1.11, 2.7.1.20, 2.7.1.74
   adenosine + ATP <-> H(+) + ADP + AMP  (generic compartment 1)
   Genes: ADK_CRIGR

Subsystem: Nucleotide Salvage Pathway